# Fluorobenzoate degradation - Yersinia pestis Nepal516 (biovar Antiqua)
KEGG pathway ypn00364
Organism: Yersinia pestis Nepal516 (biovar Antiqua) (Prokaryotes > Bacteria > Enterobacteria > Yersinia)
Derived from the reference map by orthology, which does not show that the pathway is active here.
Class: Metabolism > Xenobiotics biodegradation and metabolism

Reactions
- 5-Fluoromuconolactone => 2-Maleylacetate. 5-Fluoromuconolactone + H2O <=> 2-Maleylacetate + Hydrofluoric acid (R08120, EC 3.1.1.45). Catalysed by carboxymethylenebutenolidase: YPN_0177.
- 4-Fluoromuconolactone => 2-Maleylacetate. 4-Fluoromuconolactone + H2O <=> 2-Maleylacetate + Hydrofluoric acid (R08121, EC 3.1.1.45). Catalysed by carboxymethylenebutenolidase: YPN_0177.
